filtered-Reactions.tbl (DriesClose/Validation-PaRMMoSaHN): pyrimidine deoxyribonucleotides de novo biosynthesis III
Organism: an organism or community that the file does not name
32 reactions and 5 genes.

1. NAD+ phosphohydrolase, EC 3.6.1.23, 3.6.1.9, 3.6.1.19
   H2O + NAD -> 2 H+ + AMP + Nicotinamide ribonucleotide  (cytosol)
   Genes: OCPOBL_10975 or OCPOBL_10980

2. ATP:2'-deoxy-5-hydroxymethylcytidine-5'-diphosphate phosphotransferase, EC 2.7.4.6
   ATP + 2'-Deoxy-5-hydroxymethylcytidine-5'-diphosphate <-> ADP + 2'-Deoxy-5-hydroxymethylcytidine-5'-triphosphate  (cytosol)
   Genes: OCPOBL_24870

3. ATP:UDP phosphotransferase, EC 2.7.4.6
   ATP + UDP <-> ADP + UTP  (cytosol)
   Genes: OCPOBL_24870

4. Uridine triphosphate pyrophosphohydrolase, EC 3.6.1.23, 3.6.1.9, 3.6.1.19
   H2O + UTP -> 2 H+ + PPi + UMP  (cytosol)
   Genes: OCPOBL_10975 or OCPOBL_10980

5. FAD nucleotidohydrolase, EC 3.6.1.23, 3.6.1.9, 3.6.1.19
   H2O + FAD -> 2 H+ + AMP + FMN  (cytosol)
   Genes: OCPOBL_10975 or OCPOBL_10980

6. UDP-glucose glucophosphohydrolase, EC 3.6.1.23, 3.6.1.9, 3.6.1.19
   H2O + UDP-glucose -> 2 H+ + UMP + Glucose-1-phosphate  (cytosol)
   Genes: OCPOBL_10975 or OCPOBL_10980

7. ATP:GDP phosphotransferase, EC 2.7.4.6
   ATP + GDP <-> ADP + GTP  (cytosol)
   Genes: OCPOBL_24870

8. ATP:nucleoside-diphosphate phosphotransferase, EC 2.7.4.6
   ATP + NDP <-> ADP + NTP  (cytosol)
   Genes: OCPOBL_24870

9. GTP diphosphohydrolase (diphosphate-forming), EC 3.6.1.23, 3.6.1.9, 3.6.1.19
   H2O + GTP -> 2 H+ + PPi + GMP  (cytosol)
   Genes: OCPOBL_10975 or OCPOBL_10980

10. 3'-phosphoadenylyl-sulfate sulfohydrolase, EC 3.6.1.23, 3.6.1.9, 3.6.1.19
   H2O + 3-phosphoadenylylsulfate -> 2 H+ + Adenosine 3-5-bisphosphate + Sulfate  (cytosol)
   Genes: OCPOBL_10975 or OCPOBL_10980

11. ATP:CDP phosphotransferase, EC 2.7.4.6
   ATP + CDP <-> ADP + CTP  (cytosol)
   Genes: OCPOBL_24870

12. ATP:IDP phosphotransferase, EC 2.7.4.6
   ATP + IDP <-> ADP + ITP  (cytosol)
   Genes: OCPOBL_24870

13. Inosine 5'-triphosphate pyrophosphohydrolase, EC 3.6.1.23, 3.6.1.9, 3.6.1.19
   H2O + ITP -> 2 H+ + PPi + IMP  (cytosol)
   Genes: OCPOBL_10975 or OCPOBL_10980

14. ATP:dTDP phosphotransferase, EC 2.7.4.6
   ATP + dTDP <-> ADP + TTP  (cytosol)
   Genes: OCPOBL_24870

15. XTP pyrophosphohydrolase, EC 3.6.1.23, 3.6.1.9, 3.6.1.19
   H2O + XTP -> 2 H+ + PPi + XMP  (cytosol)
   Genes: OCPOBL_10975 or OCPOBL_10980

16. Deamino-NAD+ nucleotidohydrolase, EC 3.6.1.23, 3.6.1.9, 3.6.1.19
   H2O + Deamido-NAD -> 2 H+ + AMP + Nicotinate ribonucleotide  (cytosol)
   Genes: OCPOBL_10975 or OCPOBL_10980

17. Dephospho-CoA nucleotidohydrolase, EC 3.6.1.23, 3.6.1.9, 3.6.1.19
   H2O + Dephospho-CoA -> 2 H+ + AMP + Phosphopantetheine  (cytosol)
   Genes: OCPOBL_10975 or OCPOBL_10980

18. ATP:dIDP phosphotransferase, EC 2.7.4.6
   ATP + dIDP <-> ADP + dITP  (cytosol)
   Genes: OCPOBL_24870

19. 2'-Deoxyinosine-5'-triphosphate pyrophosphohydrolase, EC 3.6.1.23, 3.6.1.9, 3.6.1.19
   H2O + dITP -> 2 H+ + PPi + dIMP  (cytosol)
   Genes: OCPOBL_10975 or OCPOBL_10980

20. Dinucleotide nucleotidohydrolase, EC 3.6.1.23, 3.6.1.9, 3.6.1.19
   H2O + Dinucleotide -> 2 Mononucleotide  (cytosol)
   Genes: OCPOBL_10975 or OCPOBL_10980

21. inosine triphosphate pyrophosphatase, EC 3.6.1.23, 3.6.1.9, 3.6.1.19
   H2O + 6-Thioinosine-5'-triphosphate -> H+ + PPi + 6-Thioinosine 5'-monophosphate  (cytosol)
   Genes: OCPOBL_10975 or OCPOBL_10980

22. ATP:dADP phosphotransferase, EC 2.7.4.6
   ATP + dADP <-> ADP + dATP  (cytosol)
   Genes: OCPOBL_24870

23. 2'-Deoxyguanosine 5'-triphosphate diphosphohydrolase, EC 3.6.1.23, 3.6.1.9, 3.6.1.19
   H2O + dGTP -> 2 H+ + PPi + dGMP  (cytosol)
   Genes: OCPOBL_10975 or OCPOBL_10980

24. ATP:dGDP phosphotransferase, EC 2.7.4.6
   ATP + dGDP <-> ADP + dGTP  (cytosol)
   Genes: OCPOBL_24870

25. dUTP nucleotidohydrolase, EC 3.6.1.23, 3.6.1.9, 3.6.1.19
   H2O + dUTP -> 2 H+ + PPi + dUMP  (cytosol)
   Genes: OCPOBL_10975 or OCPOBL_10980

26. ATP:dCDP phosphotransferase, EC 2.7.4.6
   ATP + dCDP <-> ADP + dCTP  (cytosol)
   Genes: OCPOBL_24870

27. ATP:dUDP phosphotransferase, EC 2.7.4.6
   ATP + dUDP <-> ADP + dUTP  (cytosol)
   Genes: OCPOBL_24870

28. 2'-Deoxyadenosine 5'-diphosphate:oxidized-thioredoxin 2'-oxidoreductase, EC 1.17.4.1
   ADP + trdrd -> H2O + dADP + trdox  (cytosol)
   Genes: OCPOBL_02510 and OCPOBL_02515

29. 2'-Deoxyribonucleoside diphosphate:oxidized-thioredoxin 2'-oxidoreductase, EC 1.17.4.1
   H2O + trdox + 2'-Deoxyribonucleoside diphosphate <-> trdrd + Ribonucleoside diphosphate  (cytosol)
   Genes: OCPOBL_02510 and OCPOBL_02515

30. 2'-Deoxyguanosine 5'-diphosphate:oxidized-thioredoxin 2'-oxidoreductase, EC 1.17.4.1
   GDP + trdrd -> H2O + dGDP + trdox  (cytosol)
   Genes: OCPOBL_02510 and OCPOBL_02515

31. 2'-Deoxyuridine 5'-diphosphate:oxidized-thioredoxin 2'-oxidoreductase, EC 1.17.4.1
   UDP + trdrd -> H2O + dUDP + trdox  (cytosol)
   Genes: OCPOBL_02510 and OCPOBL_02515

32. 2'-Deoxycytidine diphosphate:oxidized-thioredoxin 2'-oxidoreductase, EC 1.17.4.1
   CDP + trdrd -> H2O + dCDP + trdox  (cytosol)
   Genes: OCPOBL_02510 and OCPOBL_02515

Genes: OCPOBL_10975, OCPOBL_10980, OCPOBL_24870, OCPOBL_02510, OCPOBL_02515